Propanoate metabolism - Mesomycoplasma hyopneumoniae J
KEGG pathway mhj00640
Organism: Mesomycoplasma hyopneumoniae J (Prokaryotes > Bacteria > Mycoplasmatota > Mesomycoplasma)
Projected from a reference pathway through KEGG orthologs, so not all of it need apply to this organism.
Class: Metabolism > Carbohydrate metabolism

[Reactions]
  3-Oxopropanoate => Acetyl-CoA. 3-Oxopropanoate + CoA + NAD+ <=> Acetyl-CoA + CO2 + NADH + H+ (R00705, EC 1.2.1.18, 1.2.1.27). Catalysed by malonate-semialdehyde dehydrogenase (acetylating) / methylmalonate-semialdehyde dehydrogenase: MHJ_0219.
  3-Oxopropanoate => Acetyl-CoA. 3-Oxopropanoate + CoA + NADP+ <=> Acetyl-CoA + CO2 + NADPH + H+ (R00706, EC 1.2.1.18). Catalysed by malonate-semialdehyde dehydrogenase (acetylating) / methylmalonate-semialdehyde dehydrogenase: MHJ_0219.
  Propanoyl phosphate <=> Propanoyl-CoA. Propanoyl-CoA + Orthophosphate <=> Propanoyl phosphate + CoA (R00921, EC 2.3.1.8). Catalysed by phosphate acetyltransferase: pta (MHJ_0506).
  Enzyme N6-(dihydrolipoyl)lysine => Enzyme N6-(lipoyl)lysine. Enzyme N6-(dihydrolipoyl)lysine + NAD+ <=> Enzyme N6-(lipoyl)lysine + NADH + H+ (R07618, EC 1.8.1.4). Catalysed by dihydrolipoyl dehydrogenase: pdhD (MHJ_0504), pdhD-1 (MHJ_0572).
  Propanoate <=> Propanoyl phosphate. ATP + Propanoate <=> ADP + Propanoyl phosphate (R01353, EC 2.7.2.1). Catalysed by acetate kinase: ackA (MHJ_0505).
  (S)-Methylmalonate semialdehyde => Propanoyl-CoA. (S)-Methylmalonate semialdehyde + CoA + NAD+ <=> Propanoyl-CoA + CO2 + NADH + H+ (R00935, EC 1.2.1.27). Catalysed by malonate-semialdehyde dehydrogenase (acetylating) / methylmalonate-semialdehyde dehydrogenase: MHJ_0219.
  2-Hydroxybutanoic acid <=> 2-Oxobutanoate. 2-Hydroxybutanoic acid + NAD+ <=> 2-Oxobutanoate + NADH + H+ (R01000, EC 1.1.1.27). Catalysed by L-lactate dehydrogenase: ldh (MHJ_0133), MHJ_0468.
